Gut microbiome atlas model msp_0711c: Tryptophan metabolism
Organism: Rikenella microfusus (metagenomic species pangenome msp_0711c)
5 reactions.
The model file names no subsystems; reactions are grouped by the subsystem or pathway that their identifiers have in BiGG, VMH, KEGG or MetaCyc, so a group may be only a fragment of its pathway.

1. L-Tryotophan indole-lyase (deaminating), EC 4.1.99.1
   H2O + L-Tryptophan => NH3 + Pyruvate + indol  (cytosol)

2. Indole-3-acetaldehyde:NAD+ oxidoreductase, EC 1.2.1.3
   H2O + NAD + Indoleacetaldehyde => NADH + 2 H+ + Indoleacetate  (cytosol)

3. 3-Indoleacetonitrile aminohydrolase, EC 3.5.5.1
   2 H2O + 3-Indoleacetonitrile <=> NH3 + Indoleacetate  (cytosol)

4. 5-Hydroxyindoleacetaldehyde:NAD+ oxidoreductase, EC 1.2.1.3
   H2O + NAD + 5-Hydroxyindoleacetaldehyde => NADH + 2 H+ + 5-Hydroxyindoleacetate  (cytosol)

5. Hydorogen-peroxide:hydrogen-peroxide oxidoreductase, EC 1.11.1.6
   4 O2 + 2 3-Hydroxyanthranilate => 2 H2O2 + 2 O2- + Cinnavalininate  (cytosol)